One subsystem of AGORA2 Acinetobacter pittii ANC 4050, a genome-scale metabolic model of Acinetobacter pittii ANC 4050, version 2.01: 29 reactions and 47 genes.

reaction | equation | compartment | EC | gene rule | PMID
alcohol dehydrogenase (ethanol) | Ethanol + NAD+ <=> Acetaldehyde + H+ + NADH | cytosol | 1.1.1.1, 1.1.1.71 | (F931_RS18370 or F931_RS06905 or F931_RS21695 or F931_RS06620) or (F931_RS06905 or F931_RS06620 or F931_RS21695 or F931_RS18370) | -
Aldehyde Dehydrogenase (Acetaldehyde, NAD) | Acetaldehyde + H2O + NAD+ => Acetate + 2 H+ + NADH | cytosol | 1.2.1.3, 1.2.1.5 | F931_RS07980 or F931_RS12865 or F931_RS10880 or F931_RS13065 or F931_RS08195 or F931_RS13705 or F931_RS05055 or F931_RS06605 or WP_031945500.1 or WP_016140617.1 or F931_RS05310 or F931_RS11280 | -
Acetyl Coenzyme A Synthetase | Acetate + ATP + CoA => Acetyl-CoA + AMP + Diphosphate | cytosol | 6.2.1.1 | F931_RS18990 or WP_016142778.1 | -
pyruvate dehydrogenase (dihydrolipoamide) reversible | S-Acetyldihydrolipoamide + CoA <=> Acetyl-CoA + dihydrolipoamide | cytosol | 2.3.1.12 | F931_RS18900 or F931_RS09160 | -
pyruvate dehydrogenase (dihydrolipoamide dehydrogenase) | dihydrolipoamide + NAD+ => H+ + lipoamide + NADH | cytosol | 1.8.1.4 | F931_RS20645 or F931_RS21780 or F931_RS09155 | -
Thiamin diphosphate carboxylase | Acetaldehyde + Thiamine diphosphate <=> Hydroxy ethyl Thiamin diphosphate | cytosol | - | F931_RS05065 or F931_RS05065 | -
aldehyde dehydrogenase D glyceraldehyde NAD | D-Glyceraldehyde + H2O + NAD+ => D-glycerate + 2 H+ + NADH | cytosol | - | F931_RS11280 or F931_RS05310 or F931_RS05055 or F931_RS13705 or F931_RS06605 or WP_031945500.1 or WP_016140617.1 or F931_RS12865 or F931_RS10880 or F931_RS07980 or F931_RS13065 or F931_RS08195 | -
Enolase | D-Glycerate 2-phosphate <=> H2O + Phosphoenolpyruvate | cytosol | 4.2.1.11 | 1217691.3.720_3.peg | -
Pyruvate Kinase | ADP + H+ + Phosphoenolpyruvate => ATP + Pyruvate | cytosol | 2.7.1.40 | 1217691.3.1397_36.peg | -
L-Lactate Dehydrogenase | L-lactate + NAD+ <=> H+ + NADH + Pyruvate | cytosol | 1.1.1.27 | F931_RS17685 or F931_RS17685 | -
phosphoenolpyruvate synthase | ATP + H2O + Pyruvate => AMP + 2 H+ + Phosphoenolpyruvate + phosphate | cytosol | 2.7.9.2 | F931_RS06335 or WP_016140566.1 | -
fructose-1-phosphate kinase | ATP + D-Fructose 1-phosphate => ADP + D-Fructose 1,6-bisphosphate + H+ | cytosol | 2.7.1.56 | unknown gene and (F931_RS07355 or WP_016140759.1) | -
Fructose-Bisphosphate Aldolase | D-Fructose 1,6-bisphosphate <=> Dihydroxyacetone phosphate + Glyceraldehyde 3-phosphate | cytosol | 4.1.2.13 | 1217691.3.1157_5.peg | -
Triose-Phosphate Isomerase | Dihydroxyacetone phosphate <=> Glyceraldehyde 3-phosphate | cytosol | 5.3.1.1 | 1217691.3.2499_45.peg | -
Glyceraldehyde-3-Phosphate Dehydrogenase | Glyceraldehyde 3-phosphate + NAD+ + phosphate <=> 3-Phospho-D-glyceroyl phosphate + H+ + NADH | cytosol | 1.2.1.12, 1.2.1.59 | 1217691.3.1672_11.peg or 1217691.3.2349_13.peg | -
Diphosphoglyceromutase | 3-Phospho-D-glyceroyl phosphate <=> 2,3-bisphosphonato-D-glycerate(5-) + H+ | cytosol | 5.4.2.4 | F931_RS14090 or F931_RS17700 | -
D-Glyceraldehyde-3-phosphate:NADP+ oxidoreductase(phosphorylating) | Glyceraldehyde 3-phosphate + NADP+ + phosphate <=> 3-Phospho-D-glyceroyl phosphate + H+ + NADPH | cytosol | 1.2.1.13, 1.2.1.59 | 1217691.3.158_15.peg or 1217691.3.2349_13.peg | -
Phosphoglycerate Kinase | 3-Phospho-D-glycerate + ATP <=> 3-Phospho-D-glyceroyl phosphate + ADP | cytosol | 2.7.2.3 | 1217691.3.1159_30.peg | -
Fructose-Bisphosphatase | D-Fructose 1,6-bisphosphate + H2O => D-Fructose 6-phosphate + phosphate | cytosol | 3.1.3.11 | 1217691.3.97_8.peg | -
beta-D-Glucose 6-phosphate ketol-isomerase | beta-D-glucose 6-phosphate <=> D-Fructose 6-phosphate | cytosol | 5.3.1.9 | WP_016142568.1 or F931_RS17720 | -
Phosphofructokinase | ATP + D-Fructose 6-phosphate => ADP + D-Fructose 1,6-bisphosphate + H+ | cytosol | 2.7.1.11 | - | -
Glucose-6-Phosphate Isomerase | D-Glucose 6-phosphate <=> D-Fructose 6-phosphate | cytosol | 5.3.1.9 | 1217691.3.2731_27.peg | -
aldose 1-epimerase (glucose), reversible | beta D-glucose <=> D-glucose | cytosol | 5.1.3.3 | F931_RS13665 | -
Hexokinase (D-Glucose:ATP) | ATP + D-glucose => ADP + D-Glucose 6-phosphate + H+ | cytosol | 2.7.1.1, 2.7.1.2 | - | -
alpha-D-Glucose 6-phosphate ketol-isomerase | D-Glucose 6-phosphate <=> beta-D-glucose 6-phosphate | cytosol | 5.3.1.9 | WP_016142568.1 or F931_RS17720 | -
Phosphoglucomutase | D-Glucose 1-phosphate <=> D-Glucose 6-phosphate | cytosol | 5.4.2.2, 5.4.2.5, 5.4.2.8 | - | -
Phosphoenolpyruvate Carboxykinase (GTP) | GTP + Oxaloacetate => CO2 + GDP + Phosphoenolpyruvate | cytosol | 4.1.1.32 | 1217691.3.27_21.peg | -
Phosphofructokinase | ATP + D-Tagatose 6-phosphate => ADP + H+ + D-Tagatose 1,6-biphosphate | cytosol | 2.7.1.11 | (unknown gene and (WP_016140759.1 or F931_RS07355)) or WP_016142032.1 | -
Phosphoglycerate Mutase | D-Glycerate 2-phosphate <=> 3-Phospho-D-glycerate | cytosol | 5.4.2.1, 5.4.2.11, 5.4.2.12 | 1217691.3.2591_34.peg | -

Genes: F931_RS18990, WP_016142778.1, F931_RS18370, F931_RS06905, F931_RS21695, F931_RS06620, F931_RS07980, F931_RS12865, F931_RS10880, F931_RS13065, F931_RS08195, F931_RS13705, F931_RS05055, F931_RS06605, WP_031945500.1, WP_016140617.1, F931_RS05310, F931_RS11280, F931_RS14090, F931_RS17700, 1217691.3.720_3.peg, 1217691.3.1157_5.peg, 1217691.3.97_8.peg, F931_RS07355, WP_016140759.1, WP_016142568.1, F931_RS17720, F931_RS13665, 1217691.3.1672_11.peg, 1217691.3.2349_13.peg, 1217691.3.158_15.peg, F931_RS17685, F931_RS18900, F931_RS09160, F931_RS20645, F931_RS21780, F931_RS09155, 1217691.3.27_21.peg, WP_016142032.1, 1217691.3.2731_27.peg, 1217691.3.1159_30.peg, 1217691.3.2591_34.peg, F931_RS06335, WP_016140566.1, 1217691.3.1397_36.peg, F931_RS05065, 1217691.3.2499_45.peg

Subsystem: Glycolysis/gluconeogenesis